A KEGG organism pathway
Organism: Halorubrum sp. BOL3-1 (Prokaryotes > Archaea > Methanobacteriota > Halorubrum)
The steps and any description are KEGG's general ones. This genome's genes are matched to them by orthology.

## Interactions and regulation (reference wiring, genes placed by orthology)
* EKH57_13755 [cheA] activates EKH57_07930 [cheY]/EKH57_12605 [cheY] and cheB by phosphorylation.
* cheB activates and inhibits EKH57_14435 [mcp] group (EKH57_14435 [mcp], EKH57_01465 [mcp], EKH57_01470 [mcp], EKH57_01815 [mcp], EKH57_11110 [mcp], EKH57_07015 [mcp], EKH57_09180 [mcp]) by demethylation.
* EKH57_14435 [mcp] group activates the complex of EKH57_13745 [cheW] + EKH57_13755 [cheA].
* EKH57_07930 [cheY]/EKH57_12605 [cheY] dissociates from EKH57_12610 [cheC].
* EKH57_12610 [cheC] binds EKH57_12615 [cheD].
* EKH57_12615 [cheD] activates EKH57_14435 [mcp] group.
* EKH57_13760 [cheR] activates and inhibits EKH57_14435 [mcp] group by methylation.

## Genes
* EKH57_14435: methyl-accepting chemotaxis protein [K03406]
* EKH57_01465: chemotaxis protein [K03406]
* EKH57_01470: HAMP domain-containing protein [K03406]
* EKH57_01815: methyl-accepting chemotaxis protein [K03406]
* EKH57_11110: PAS domain-containing protein [K03406]
* EKH57_07015: HAMP domain-containing protein [K03406]
* EKH57_09180: hypothetical protein [K03406]
* EKH57_13755: chemotaxis protein CheA [K03407; EC 2.7.13.3]
* EKH57_13745: purine-binding chemotaxis protein CheW [K03408]
* EKH57_07930: response regulator [K03413]
* EKH57_12605: response regulator [K03413]
* EKH57_12610: chemotaxis protein CheC [K03410]
* cheB (EKH57_13750): chemotaxis-specific protein-glutamate methyltransferase CheB [K03412; EC 3.1.1.61, 3.5.1.44]
* EKH57_12615: chemotaxis protein CheD [K03411; EC 3.5.1.44]
* EKH57_13760: protein-glutamate O-methyltransferase CheR [K00575; EC 2.1.1.80]

This pathway is Bacterial chemotaxis - Halorubrum sp. BOL3-1.
KEGG pathway halb02030
Class: Cellular Processes > Cell motility
